One subsystem of Microcystis_aeruginosa_PCC_9808_net_KBase_model (jackmeersman/ComputationalBiologyResearch), a genome-scale metabolic model of Microcystis aeruginosa PCC 9808: 4 reactions and 4 genes.
The model file names no subsystems; reactions are grouped by the subsystem or pathway that their identifiers have in BiGG, VMH, KEGG or MetaCyc, so a group may be only a fragment of its pathway.

- NAD + CoA + Acetaldehyde <-> NADH + Acetyl-CoA + H+ in the cytosol_0. acetaldehyde:NAD+ oxidoreductase (CoA-acetylating) (EC 1.2.1.10), encoded by kb|g.24955.CDS.233.
- L-Phenylalanine + H+ -> CO2 + Phenethylamine in the cytosol_0. L phenylalanine carboxy lyase phenylethylamine forming (EC 4.1.1.28, 4.1.1.53), encoded by kb|g.24955.CDS.2047.
- 2-Oxoglutarate + L-Phenylalanine <-> L-Glutamate + Phenylpyruvate in the cytosol_0. L-Phenylalanine:2-oxoglutarate aminotransferase (EC 2.6.1.1, 2.6.1.5, 2.6.1.57), encoded by kb|g.24955.CDS.2379.
- O2 + Phenylpyruvate -> CO2 + 2-Hydroxyphenylacetate in the cytosol_0. Phenylpyruvate:oxygen oxidoreductase (hydroxylating,decarboxylating) (EC 1.13.11.27), encoded by ((kb|g.24955.CDS.1363)) or ((kb|g.24955.CDS.1363)).

Genes: kb|g.24955.CDS.233, kb|g.24955.CDS.1363, kb|g.24955.CDS.2047, kb|g.24955.CDS.2379

Subsystem: Phenylalanine metabolism